AGORA2 Escherichia coli MP021017 3: Nucleotide interconversion
Organism: Escherichia coli MP021017 3
86 reactions and 76 genes.

1. 2,3-Cyclic UMP 3-nucleotidohydrolase, EC 3.1.4.16
   2,3-cyclic UMP(1-) + Water -> 3-UMP(2-) + proton  (cytosol)
   Genes: ECMP0210173_RS24800 or WP_001412151.1
   MetaNetX MNXR34

2. 2,3-Cyclic CMP 3-nucleotidohydrolase, EC 3.1.4.16
   2,3-Cyclic CMP + Water -> 3-cmp + proton  (cytosol)
   Genes: ECMP0210173_RS24800 or WP_001412151.1
   MetaNetX MNXR35

3. 2,3-Cyclic AMP 3-nucleotidohydrolase, EC 3.1.4.16
   2,3-Cyclic AMP + Water -> 3-AMP(2-) + proton  (cytosol)
   Genes: WP_001412151.1 or ECMP0210173_RS24800
   MetaNetX MNXR36

4. 2,3-Cyclic GMP 3-nucleotidohydrolase, EC 3.1.4.16
   2,3-Cyclic GMP + Water -> 3-GMP + proton  (cytosol)
   Genes: ECMP0210173_RS24800 or WP_001412151.1
   MetaNetX MNXR37

5. Adenylate Kinase, EC 2.7.4.3
   AMP + ATP <-> 2 ADP  (cytosol)
   Genes: 1116059.3.667_17.peg
   Rhea 12976; KEGG R00127; MetaNetX MNXR95450

6. Adentylate Kinase (GTP), EC 2.7.4.10, 2.7.4.4
   AMP + GTP <-> ADP + GDP  (cytosol)
   Genes: 1116059.3.667_17.peg
   MetaNetX MNXR95452

7. Adenylate Cyclase, EC 4.6.1.1
   ATP -> 3,5-cyclic AMP(1-) + Diphosphate  (cytosol)
   Genes: (ECMP0210173_RS22660 or ECMP0210173_RS18515 or WP_001690232.1) or (ECMP0210173_RS22660 or ECMP0210173_RS18515 or WP_001690232.1)
   Rhea 15392; KEGG R00089; MetaNetX MNXR95444

8. 3, 5-Cyclic-Nucleotide Phosphodiesterase, EC 3.1.4.17, 3.1.4.53
   3,5-cyclic AMP(1-) + Water -> AMP + proton  (cytosol)
   Genes: ECMP0210173_RS18405
   Rhea 25280; KEGG R00191; MetaNetX MNXR95886

9. ADPribose Diphosphatase, EC 3.6.1.13
   ADPribose + Water -> AMP + 2 proton + alpha-D-Ribose 5-phosphate  (cytosol)
   Genes: ECMP0210173_RS18415
   MetaNetX MNXR95480

10. AMP nucleosidase, EC 3.2.2.4
   AMP + Water -> Adenine + alpha-D-Ribose 5-phosphate  (cytosol)
   Genes: ECMP0210173_RS12180 or WP_001689765.1
   MetaNetX MNXR68363

11. adenine deaminase, EC 3.5.4.2
   Adenine + Water + proton -> Hypoxanthine + Ammonium  (cytosol)
   Genes: ECMP0210173_RS21915 or WP_001690205.1
   Rhea 23691; KEGG R01244; MetaNetX MNXR95443

12. hypoxanthine dehydrogenase, EC 1.17.1.4
   Water + Hypoxanthine + Nicotinamide adenine dinucleotide -> proton + Nicotinamide adenine dinucleotide - reduced + Xanthine  (cytosol)
   Genes: ECMP0210173_RS17410 or ECMP0210173_RS17415 or ECMP0210173_RS17420
   Rhea 24673; KEGG R01768; MetaNetX MNXR100747

13. Purine-Nucleoside Phosphorylase (Xanthosine), EC 2.4.2.-, 2.4.2.1
   hydrogenphosphate + xanthosine <-> alpha-D-Ribose 1-phosphate + Xanthine  (cytosol)
   Genes: ECMP0210173_RS01230 or ECMP0210173_RS14290 or (WP_001410720.1 or WP_000224877.1)
   Rhea 27641; KEGG R02297; MetaNetX MNXR103349

14. Purine-Nucleoside Phosphorylase (Adenosine), EC 2.4.2.1
   Adenosine + hydrogenphosphate <-> Adenine + alpha-D-Ribose 1-phosphate  (cytosol)
   Genes: ECMP0210173_RS01230 or ECMP0210173_RS14290 or (WP_000224877.1 or WP_001410720.1)
   Rhea 27645; KEGG R01561; MetaNetX MNXR103343

15. Ap4A hydrolase, EC 3.6.1.41
   P(1),P(4)-bis(5-adenosyl) tetraphosphate(4-) + Water -> 2 ADP + 2 proton  (cytosol)
   Genes: ECMP0210173_RS01585
   MetaNetX MNXR734

16. 3, 5-Bisphosphate Nucleotidase, EC 3.1.3.7, 3.1.3.97
   Water + adenosine 3,5-bismonophosphate(4-) -> AMP + hydrogenphosphate  (cytosol)
   Genes: ECMP0210173_RS24805
   Rhea 10043; KEGG R00188; MetaNetX MNXR96321

17. 3,5-Cyclic-nucleotide 5-nucleotidohydrolase
   3,5-Cyclic nucleotide + Water <-> Nucleoside 5-phosphate  (cytosol)
   Genes: ECMP0210173_RS18405

18. ATPcytidine 5-Phosphotransferase, EC 2.7.1.213, 2.7.1.48
   ATP + Cytidine -> ADP + CMP + proton  (cytosol)
   Genes: ECMP0210173_RS12595 or WP_001295424.1 or (WP_001689995.1 or ECMP0210173_RS17020)
   Rhea 24677; KEGG R00513; MetaNetX MNXR97041

19. cytidine kinase (GTP), EC 2.7.1.213, 2.7.1.48
   Cytidine + GTP -> CMP + GDP + proton  (cytosol)
   Genes: ECMP0210173_RS12595 or WP_001295424.1 or (ECMP0210173_RS17020 or WP_001689995.1)
   Rhea 28165; KEGG R00517; MetaNetX MNXR97042

20. Cytidylate Kinase (CMP), EC 2.7.4.14, 2.7.4.25
   ATP + CMP <-> ADP + CDP  (cytosol)
   Genes: ECMP0210173_RS05715 or WP_000125016.1
   Rhea 11603; KEGG R00512; MetaNetX MNXR97047

21. adenylate kinase (CTP)
   AMP + CTP <-> ADP + CDP  (cytosol)
   Genes: 1116059.3.667_17.peg

22. Nucleoside-Diphosphate Kinase (ATP:CDP), EC 2.7.4.6
   ATP + CDP <-> ADP + CTP  (cytosol)
   Genes: ECMP0210173_RS15040 or WP_000963837.1
   Rhea 25240; KEGG R00570; MetaNetX MNXR101936

23. dCTP deaminase, EC 3.5.4.13
   CTP + Water + proton -> Ammonium + UTP  (cytosol)
   Genes: ECMP0210173_RS12590 or WP_001234767.1
   MetaNetX MNXR82167

24. CTP Synthase (NH3), EC 6.3.4.2
   ATP + Ammonium + UTP -> ADP + CTP + 2 proton + hydrogenphosphate  (cytosol)
   Genes: ECMP0210173_RS16900 or (ECMP0210173_RS19115 or WP_000207683.1)
   Rhea 16600; KEGG R00571; MetaNetX MNXR96944

25. ribonucleoside-triphosphate reductase (CTP), EC 1.17.4.2
   CTP + Reduced thioredoxin -> dCTP + Water + Oxidized thioredoxin  (cytosol)
   Genes: ECMP0210173_RS24915
   KEGG R02022; MetaNetX MNXR104076

26. adenylate kinase (dCTP)
   AMP + dCTP <-> ADP + dCDP  (cytosol)
   Genes: 1116059.3.667_17.peg

27. Cytidylate Kinase (dCMP), EC 2.7.4.13, 2.7.4.14, 2.7.4.25
   ATP + dCMP <-> ADP + dCDP  (cytosol)
   Genes: WP_000125016.1 or ECMP0210173_RS05715
   Rhea 25097; KEGG R01665; MetaNetX MNXR97053

28. Nucleoside-Diphosphate Kinase (ATP:dCDP), EC 2.7.4.6
   ATP + dCDP <-> ADP + dCTP  (cytosol)
   Genes: ECMP0210173_RS15040 or WP_000963837.1
   Rhea 27681; KEGG R02326; MetaNetX MNXR101939

29. dCTP deaminase, EC 3.5.4.13
   dCTP + Water + proton -> dUTP + Ammonium  (cytosol)
   Genes: WP_001234767.1 or ECMP0210173_RS12590
   Rhea 22683; KEGG R02325; MetaNetX MNXR97201

30. adenylate kinase (dUTP)
   AMP + dUTP <-> ADP + dUDP  (cytosol)
   Genes: 1116059.3.667_17.peg

31. Nucleoside-Diphosphate Kinase (ATP:dUDP), EC 2.7.4.6
   ATP + dUDP <-> ADP + dUTP  (cytosol)
   Genes: ECMP0210173_RS15040 or WP_000963837.1
   Rhea 28585; KEGG R02331; MetaNetX MNXR101938

32. ATP:dUMP Phosphotransferase, EC 3.2.1.18
   ATP + dUMP <-> ADP + dUDP  (cytosol)
   Genes: WP_001295237.1 or ECMP0210173_RS21670 or ECMP0210173_RS24130
   MetaNetX MNXR70065

33. UTPcytidine 5-phosphotransferase, EC 2.7.1.48
   Cytidine + UTP -> CMP + proton + UDP  (cytosol)
   Genes: ECMP0210173_RS12595 or WP_001295424.1 or (ECMP0210173_RS17020 or WP_001689995.1)
   MetaNetX MNXR73672

34. Nucleoside-Diphosphate Kinase (ATP:UDP), EC 2.7.4.6
   ATP + UDP <-> ADP + UTP  (cytosol)
   Genes: 1116059.3.2965_16.peg
   Rhea 25101; KEGG R00156; MetaNetX MNXR101935

35. ribonucleoside-triphosphate reductase (UTP), EC 1.17.4.2
   Reduced thioredoxin + UTP -> dUTP + Water + Oxidized thioredoxin  (cytosol)
   Genes: ECMP0210173_RS24915
   KEGG R02023; MetaNetX MNXR104079

36. Uridine triphosphate:AMP phosphotransferase, EC 2.7.4.10
   AMP + UTP <-> ADP + UDP  (cytosol)
   Genes: 1116059.3.667_17.peg
   MetaNetX MNXR73615

37. Ribonucleoside-Diphosphate Reductase (CDP), EC 1.17.4.1
   CDP + Reduced thioredoxin -> dCDP + Water + Oxidized thioredoxin  (cytosol)
   Genes: (ECMP0210173_RS13500 or ECMP0210173_RS13495 or ECMP0210173_RS26740 or ECMP0210173_RS00625) or (ECMP0210173_RS16195 and ECMP0210173_RS16185 and ECMP0210173_RS16190) or ECMP0210173_RS13490
   KEGG R02024; MetaNetX MNXR104064

38. Deoxyguanylate Kinase (dGMP:ATP), EC 2.7.4.12, 2.7.4.13, 2.7.4.8
   ATP + dGMP <-> ADP + dGDP  (cytosol)
   Genes: (ECMP0210173_RS21670 or WP_001295237.1 or ECMP0210173_RS24130) or (ECMP0210173_RS21670 or WP_001295237.1 or ECMP0210173_RS24130)
   Rhea 12700; KEGG R02090; MetaNetX MNXR97320

39. adenylate kinase (dGTP)
   AMP + dGTP <-> ADP + dGDP  (cytosol)
   Genes: 1116059.3.667_17.peg

40. Nucleoside-Diphosphate Kinase (ATP:dGDP), EC 2.7.4.6
   ATP + dGDP <-> ADP + dGTP  (cytosol)
   Genes: ECMP0210173_RS15040 or WP_000963837.1
   Rhea 27693; KEGG R01857; MetaNetX MNXR96118

41. Nucleoside triphosphate tripolyhydrolase, EC 3.1.5.1
   dGTP + Water -> Deoxyguanosine + triphosphate(5-)  (cytosol)
   Genes: ECMP0210173_RS04855
   MetaNetX MNXR69563

42. adenylate kinase (Inorganic triphosphate), EC 2.7.4.3
   AMP + triphosphate(5-) <-> ADP + Diphosphate  (cytosol)
   Genes: WP_001220233.1 or ECMP0210173_RS03410
   MetaNetX MNXR480

43. Deoxyuridine Kinase (ATP:Deoxyuridine), EC 2.7.1.145, 2.7.1.21
   ATP + Deoxyuridine -> ADP + dUMP + proton  (cytosol)
   Genes: (ECMP0210173_RS07630 or WP_001684856.1) or WP_001173673.1
   Rhea 28209; KEGG R02099; MetaNetX MNXR97817

44. Thymidylate Synthase, EC 2.1.1.45
   dUMP + 5,10-Methylenetetrahydrofolate -> 7,8-Dihydrofolate + dTMP  (cytosol)
   Genes: 1116059.3.3387_20.peg
   KEGG R02101; MetaNetX MNXR104889

45. DTMP Kinase, EC 2.7.4.12, 2.7.4.13, 2.7.4.9
   ATP + dTMP -> ADP + dTDP  (cytosol)
   Genes: ECMP0210173_RS06780 or WP_001257000.1
   Rhea 13520; KEGG R02094; MetaNetX MNXR97804

46. adenylate kinase (dTTP)
   AMP + dTTP <-> ADP + dTDP  (cytosol)
   Genes: 1116059.3.667_17.peg

47. Nucleoside-Diphosphate Kinase (ATP:dTDP), EC 2.7.4.6
   ATP + dTDP <-> ADP + dTTP  (cytosol)
   Genes: ECMP0210173_RS15040 or WP_000963837.1
   Rhea 27685; KEGG R02093; MetaNetX MNXR101937

48. Deoxyuridine Phosphorylase, EC 2.4.2.1, 2.4.2.2, 2.4.2.3, 2.4.2.4
   Deoxyuridine + hydrogenphosphate <-> 2-Deoxy-D-ribose 1-phosphate + uracil  (cytosol)
   Genes: ECMP0210173_RS01230 or (WP_001410720.1 or WP_000224877.1)
   Rhea 22827; KEGG R02484; MetaNetX MNXR97818

49. guanosine-5-triphosphate,3-diphosphate diphosphatase, EC 3.6.1.40
   Guanosine 3-diphosphate 5-triphosphate + Water -> proton + hydrogenphosphate + Guanosine 3,5-bis(diphosphate)  (cytosol)
   Genes: WP_001411837.1 or ECMP0210173_RS22515
   MetaNetX MNXR69191

50. guanosine-3,5-bis(diphosphate) 3-diphosphatase, EC 3.1.7.2
   Water + Guanosine 3,5-bis(diphosphate) -> GDP + Diphosphate  (cytosol)
   Genes: ECMP0210173_RS16920 or ECMP0210173_RS21680
   MetaNetX MNXR69771

51. Inosine hydrolase, EC 3.2.2.8
   Water + Inosine -> Hypoxanthine + D-ribose  (cytosol)
   Genes: ECMP0210173_RS01475 or WP_001504846.1
   MetaNetX MNXR69281

52. Nucleoside-Diphosphate Kinase (ATP:GDP), EC 2.7.4.6
   ATP + GDP <-> ADP + GTP  (cytosol)
   Genes: ECMP0210173_RS15040 or WP_000963837.1
   Rhea 27689; KEGG R00330; MetaNetX MNXR96119

53. Nucleoside-Diphosphate Kinase (ATP:DIDP), EC 2.7.4.6
   ATP + dIDP <-> ADP + dITP(4-)  (cytosol)
   Genes: WP_000963837.1
   Rhea 30942; KEGG R03530; MetaNetX MNXR101934

54. ATP:nucleoside-phosphate phosphotransferase
   ATP + Nucleoside phosphate <-> ADP + Nucleoside diphosphate  (cytosol)
   Genes: ECMP0210173_RS24130 or ECMP0210173_RS21670 or WP_001295237.1

55. 5-Nucleotidase (dAMP), EC 3.1.3.5, 3.1.3.89
   dAMP(2-) + Water -> 2-deoxyadenosine + hydrogenphosphate  (cytosol)
   Genes: ECMP0210173_RS03440
   Rhea 29374; KEGG R02088; MetaNetX MNXR102036

56. Deoxyadenosine Deaminase, EC 3.5.4.4
   2-deoxyadenosine + Water + proton -> Deoxyinosine + Ammonium  (cytosol)
   Genes: WP_001413298.1 or ECMP0210173_RS09820
   Rhea 28193; KEGG R02556; MetaNetX MNXR97076

57. 5-Nucleotidase (AMP), EC 3.1.3.5
   AMP + Water -> Adenosine + hydrogenphosphate  (cytosol)
   Genes: ECMP0210173_RS03440
   Rhea 29378; KEGG R00183; MetaNetX MNXR102037

58. Adenosine Kinase, EC 2.7.1.20, 2.7.1.74
   Adenosine + ATP -> ADP + AMP + proton  (cytosol)
   Genes: WP_001269520.1 or ECMP0210173_RS01860
   Rhea 20827; KEGG R00185; MetaNetX MNXR95456

59. 5-Nucleotidase (dGMP), EC 3.1.3.5, 3.1.3.89
   dGMP + Water -> Deoxyguanosine + hydrogenphosphate  (cytosol)
   Genes: ECMP0210173_RS03440
   Rhea 29382; KEGG R01968; MetaNetX MNXR102038

60. 3, 5-Cyclic-Nucleotide Phosphodiesterase, EC 3.1.4.17, 3.1.4.35
   3,5-cyclic GMP(1-) + Water -> GMP + proton  (cytosol)
   Genes: ECMP0210173_RS18405
   Rhea 16960; KEGG R01234; MetaNetX MNXR100078

61. Guanylate Kinase (GMP:ATP), EC 2.7.4.8
   ATP + GMP <-> ADP + GDP  (cytosol)
   Genes: (ECMP0210173_RS24130 or ECMP0210173_RS21670 or WP_001295237.1) or (WP_001295237.1 or ECMP0210173_RS21670 or ECMP0210173_RS24130)
   Rhea 20783; KEGG R00332; MetaNetX MNXR100144

62. guanylate kinase (GMPdATP), EC 2.7.4.8
   dATP + GMP <-> dADP + GDP  (cytosol)
   Genes: ECMP0210173_RS24130 or ECMP0210173_RS21670 or WP_001295237.1
   MetaNetX MNXR69139

63. adenylate kinase (dATP)
   AMP + dATP <-> ADP + dADP  (cytosol)
   Genes: 1116059.3.667_17.peg

64. Nucleoside-Diphosphate Kinase (ATP:dADP), EC 2.7.4.6
   ATP + dADP <-> ADP + dATP  (cytosol)
   Genes: ECMP0210173_RS15040 or WP_000963837.1
   Rhea 27677; KEGG R01137; MetaNetX MNXR101940

65. ATP:AMP Phosphotransferase Ec:2.7.4.11
   ATP + dAMP(2-) <-> ADP + dADP  (cytosol)
   Genes: ECMP0210173_RS03410 or WP_001220233.1
   MetaNetX MNXR68634

66. GMP Reductase, EC 1.7.1.7
   GMP + 2 proton + Nicotinamide adenine dinucleotide phosphate - reduced -> IMP + Nicotinamide adenine dinucleotide phosphate + Ammonium  (cytosol)
   Genes: 1116059.3.344.peg
   Rhea 17188; KEGG R01134; MetaNetX MNXR100382

67. Adenylosuccinate Synthase, EC 6.3.4.4
   L-aspartate + GTP + IMP -> N6-(1,2-Dicarboxyethyl)-AMP + GDP + 2 proton + hydrogenphosphate  (cytosol)
   Genes: 1116059.3.4899.peg
   Rhea 15756; KEGG R01135; MetaNetX MNXR95495

68. IMP Dehydrogenase, EC 1.1.1.205
   Water + IMP + Nicotinamide adenine dinucleotide -> proton + Nicotinamide adenine dinucleotide - reduced + Xanthosine 5-phosphate  (cytosol)
   Genes: 1116059.3.2954_19.peg
   Rhea 11711; KEGG R01130; MetaNetX MNXR100830

69. GMP Synthase, EC 6.3.5.2
   ATP + L-glutamine + Water + Xanthosine 5-phosphate -> AMP + L-glutamate + GMP + 2 proton + Diphosphate  (cytosol)
   Genes: 1116059.3.2955_17.peg
   Rhea 11683; KEGG R01231; MetaNetX MNXR100384

70. 5-Nucleotidase (GMP), EC 3.1.3.5
   GMP + Water -> Guanosine + hydrogenphosphate  (cytosol)
   Genes: ECMP0210173_RS03440
   Rhea 27717; KEGG R01227; MetaNetX MNXR100381

71. Guanosine ribohydrolase, EC 3.2.2.1
   Guanosine + Water -> Guanine + D-ribose  (cytosol)
   Genes: ECMP0210173_RS01475
   MetaNetX MNXR69180

72. guanosine kinase, EC 2.7.1.73
   ATP + Guanosine -> ADP + GMP + proton  (cytosol)
   Genes: ECMP0210173_RS03425
   MetaNetX MNXR2817

73. Guanosine Aminohydrolase, EC 3.5.4.15
   Guanosine + Water + proton <-> Ammonium + xanthosine  (cytosol)
   Genes: ECMP0210173_RS12385
   KEGG R02145; MetaNetX MNXR105466

74. Xanthosine hydrolase, EC 3.2.2.8
   Water + xanthosine -> D-ribose + Xanthine  (cytosol)
   Genes: ECMP0210173_RS01475
   MetaNetX MNXR70077

75. 5-Nucleotidase (XMP), EC 3.1.3.5
   Water + Xanthosine 5-phosphate -> hydrogenphosphate + xanthosine  (cytosol)
   Genes: ECMP0210173_RS03440
   Rhea 28533; KEGG R02719; MetaNetX MNXR102029

76. Ribonucleoside-Diphosphate Reductase (ADP), EC 1.17.4.1
   ADP + Reduced thioredoxin -> dADP + Water + Oxidized thioredoxin  (cytosol)
   Genes: (ECMP0210173_RS13495 or ECMP0210173_RS26740 or ECMP0210173_RS00625 or ECMP0210173_RS13500) or (ECMP0210173_RS16195 and ECMP0210173_RS16185 and ECMP0210173_RS16190) or ECMP0210173_RS13490
   KEGG R02017; MetaNetX MNXR104060

77. Ribonucleoside-Diphosphate Reductase (GDP), EC 1.17.4.1
   GDP + Reduced thioredoxin -> dGDP + Water + Oxidized thioredoxin  (cytosol)
   Genes: (ECMP0210173_RS13495 or ECMP0210173_RS00625 or ECMP0210173_RS26740 or ECMP0210173_RS13500) or (ECMP0210173_RS16185 and ECMP0210173_RS16195 and ECMP0210173_RS16190) or ECMP0210173_RS13490
   KEGG R02019; MetaNetX MNXR104062

78. Ribonucleoside-Diphosphate Reductase (UDP), EC 1.17.4.1
   Reduced thioredoxin + UDP -> dUDP + Water + Oxidized thioredoxin  (cytosol)
   Genes: (ECMP0210173_RS13500 or ECMP0210173_RS13495 or ECMP0210173_RS00625 or ECMP0210173_RS26740) or (ECMP0210173_RS16185 and ECMP0210173_RS16195 and ECMP0210173_RS16190) or ECMP0210173_RS13490
   KEGG R02018; MetaNetX MNXR104066

79. ribonucleoside-triphosphate reductase (ATP), EC 1.17.4.2
   ATP + Reduced thioredoxin -> dATP + Water + Oxidized thioredoxin  (cytosol)
   Genes: ECMP0210173_RS24915
   KEGG R02014; MetaNetX MNXR104070

80. ribonucleoside-triphosphate reductase (GTP), EC 1.17.4.2
   GTP + Reduced thioredoxin -> dGTP + Water + Oxidized thioredoxin  (cytosol)
   Genes: ECMP0210173_RS24915
   KEGG R02020; MetaNetX MNXR104073

81. Sulfate Adenylyltransferase, EC 2.7.7.4
   ATP + proton + sulfate -> 5-adenylyl sulfate(2-) + Diphosphate  (cytosol)
   Genes: 1116059.3.3276_9.peg or 1116059.3.3277_10.peg
   KEGG R00529; MetaNetX MNXR104240

82. Adenylyl-Sulfate Kinase, EC 2.7.1.25
   5-adenylyl sulfate(2-) + ATP -> ADP + proton + Phosphoadenosine phosphosulfate  (cytosol)
   Genes: 1116059.3.3275.peg
   Rhea 24155; KEGG R00509; MetaNetX MNXR95159

83. Thymidine Kinase (ATP:Thymidine), EC 2.7.1.145, 2.7.1.21
   ATP + Thymidine -> ADP + dTMP + proton  (cytosol)
   Genes: (ECMP0210173_RS07630 or WP_001684856.1) or WP_001173673.1
   KEGG R01567; MetaNetX MNXR104885

84. UMP Kinase, EC 2.7.4.14, 2.7.4.22, 2.7.4.4
   ATP + UMP <-> ADP + UDP  (cytosol)
   Genes: (WP_001220233.1 or ECMP0210173_RS03410) or (ECMP0210173_RS24130 or ECMP0210173_RS21670 or WP_001295237.1)
   KEGG R00158; MetaNetX MNXR105118

85. ITPcytidine 5-phosphotransferase, EC 2.7.4.14
   Cytidine + ITP(3-) -> CMP + proton + IDP(3-)  (cytosol)
   Genes: (WP_000125016.1 or ECMP0210173_RS05715) or (ECMP0210173_RS17020 or WP_001689995.1)
   MetaNetX MNXR73711

86. Nucleoside-Diphosphate Kinase (ATP:IDP), EC 2.7.4.6
   ATP + IDP(3-) <-> ADP + ITP(3-)  (cytosol)
   Genes: ECMP0210173_RS15040 or WP_000963837.1
   Rhea 30350; KEGG R00722; MetaNetX MNXR101941

Genes: ECMP0210173_RS24800, WP_001412151.1, ECMP0210173_RS21915, WP_001690205.1, 1116059.3.667_17.peg, WP_001220233.1, ECMP0210173_RS03410, ECMP0210173_RS22660, ECMP0210173_RS18515, WP_001690232.1, WP_001269520.1, ECMP0210173_RS01860, ECMP0210173_RS18415, 1116059.3.3275.peg, 1116059.3.4899.peg, ECMP0210173_RS12180, WP_001689765.1, ECMP0210173_RS01585, ECMP0210173_RS24805, ECMP0210173_RS18405, ECMP0210173_RS16900, ECMP0210173_RS19115, WP_000207683.1, ECMP0210173_RS12595, WP_001295424.1, WP_001689995.1, ECMP0210173_RS17020, WP_000125016.1, ECMP0210173_RS05715, WP_001413298.1, ECMP0210173_RS09820, WP_001234767.1, ECMP0210173_RS12590, ECMP0210173_RS21670, WP_001295237.1, ECMP0210173_RS24130, ECMP0210173_RS06780, WP_001257000.1, ECMP0210173_RS07630, WP_001684856.1, WP_001173673.1, ECMP0210173_RS01230, WP_001410720.1, WP_000224877.1, 1116059.3.344.peg, 1116059.3.2955_17.peg, ECMP0210173_RS01475, ECMP0210173_RS03425, WP_001411837.1, ECMP0210173_RS22515, ECMP0210173_RS17410, ECMP0210173_RS17415, ECMP0210173_RS17420, 1116059.3.2954_19.peg, WP_001504846.1, ECMP0210173_RS15040, WP_000963837.1, 1116059.3.2965_16.peg, ECMP0210173_RS03440, ECMP0210173_RS04855, ECMP0210173_RS16920, ECMP0210173_RS21680, ECMP0210173_RS14290, ECMP0210173_RS13495, ECMP0210173_RS26740, ECMP0210173_RS00625, ECMP0210173_RS13500, ECMP0210173_RS16195, ECMP0210173_RS16185, ECMP0210173_RS16190, ECMP0210173_RS13490, ECMP0210173_RS24915, 1116059.3.3276_9.peg, 1116059.3.3277_10.peg, 1116059.3.3387_20.peg, ECMP0210173_RS12385